1316412.3 (emmamglass/PATHGENN): Nicotinate and nicotinamide metabolism
Organism: Streptococcus sp. HSISS3
18 reactions and 20 genes.
The model file names no subsystems; reactions are grouped by the subsystem or pathway that their identifiers have in BiGG, VMH, KEGG or MetaCyc, so a group may be only a fragment of its pathway.
The model names genes by KEGG entries, such as gpi:GPICK_04905. These are probably homologs, not this organism's own genes.

1. NAD diphosphatase (rxn38181_c), EC 3.6.1.22, 3.6.1.9
   H2O + NAD -> AMP + 2 H+ + Nicotinamide ribonucleotide  (cytosol)
   Genes: gpi:GPICK_04905

2. Atp:Nicotinamide-Nucleotide Adenylyltransferase, Nucleus (rxn35311_c), EC 2.7.7.1, 2.7.7.18
   Nicotinamide ribonucleotide + ATP <-> NAD + PPi  (cytosol)
   Genes: mul:MUL_3692 or ccel:CCDG5_0474 or ssah:HSISS4_01530 or stj:SALIVA_0403 or smf:Smon_0517

3. Nicotinamide ribonucleotide phosphohydrolase (rxn30860_c), EC 3.1.3.5
   H2O + Nicotinamide ribonucleotide <-> N-Ribosylnicotinamide + Phosphate  (cytosol)
   Genes: bih:BIP78_1623 or paee:R70331_06225 or llm:llmg_0192

4. N-Ribosylnicotinamide:orthophosphate ribosyltransferase (rxn01646_c), EC 2.4.2.1
   Phosphate + N-Ribosylnicotinamide <-> H+ + Nicotinamide + Ribose 1-phosphate  (cytosol)
   Genes: ssr:SALIVB_0942 or stf:Ssal_01032

5. Nicotinamidase (rxn38280_c), EC 3.5.1.19, 3.5.1.4
   Nicotinamide + H2O <-> NH3 + Niacin  (cytosol)
   Genes: tep:TepRe1_1603

6. Nicotinate Phosphoribosyltransferase (rxn31946_c), EC 2.4.2.11
   PPi + Nicotinate ribonucleotide <-> PRPP + Niacin  (cytosol)
   Genes: aaxa:NCTC10138_01451 or stj:SALIVA_0227

7. Nicotinate D-ribonucleoside:orthophosphate ribosyltransferase (rxn01647_c), EC 2.4.2.1
   Nicotinate D-ribonucleoside + Phosphate <-> H+ + Niacin + Ribose 1-phosphate  (cytosol)
   Genes: ssr:SALIVB_0942 or stf:Ssal_01032

8. ATP:N-ribosylnicotinamide 5'-phosphotransferase (rxn01671_c), EC 2.7.1.22
   ATP + N-Ribosylnicotinamide <-> ADP + H+ + Nicotinamide ribonucleotide  (cytosol)
   Genes: stj:SALIVA_0403 or smf:Smon_0517

9. Nicotinamide-D-ribonucleotide amidohydrolase (rxn01669_c), EC 3.5.1.42
   H2O + Nicotinamide ribonucleotide <-> NH3 + Nicotinate ribonucleotide  (cytosol)
   Genes: stf:Ssal_02112

10. Atp:Nicotinamide-Nucleotide Adenylyltransferase, Nucleus (rxn35310_c), EC 2.7.7.1, 2.7.7.18
   Nicotinate ribonucleotide + ATP -> Deamido-NAD + PPi  (cytosol)
   Genes: mul:MUL_3692 or ccel:CCDG5_0474 or ssah:HSISS4_01530 or stj:SALIVA_0403 or smf:Smon_0517

11. Deamino-NAD+ nucleotidohydrolase (rxn02154_c), EC 3.6.1.22, 3.6.1.9
   H2O + Deamido-NAD <-> AMP + 2 H+ + Nicotinate ribonucleotide  (cytosol)
   Genes: gpi:GPICK_04905

12. Nicotinate D-ribonucleotide phosphohydrolase (rxn02400_c), EC 3.1.3.5
   H2O + Nicotinate ribonucleotide -> Nicotinate D-ribonucleoside + Phosphate  (cytosol)
   Genes: bih:BIP78_1623 or paee:R70331_06225 or llm:llmg_0192

13. Nicotinate-Nucleotide:Pyrophosphate Phosphoribosyltransferase (Carboxylating) (rxn02402_c), EC 2.4.2.19
   CO2 + PPi + Nicotinate ribonucleotide -> H+ + PRPP + Quinolinate  (cytosol)

14. Glycerone Phosphate:Iminosuccinate Alkyltransferase (Cyclizing) (rxn02988_c), EC 2.5.1.72
   2 H2O + Phosphate + H+ + Quinolinate -> Glycerone-phosphate + Iminoaspartate  (cytosol)

15. Quinolinate Synthase (rxn20661_c), EC 2.5.1.72
   Iminoaspartate + Glycerone-phosphate -> Quinolinate + 2 H2O + Phosphate + H+  (cytosol)
   Genes: saga:M5M_19155

16. Nad(+) Synthetase (rxn32216_c), EC 6.3.1.5, 6.3.5.1
   ATP + NH3 + Deamido-NAD -> NAD + PPi + AMP + 2 H+  (cytosol)
   Genes: strs:SSAL8618_01485

17. Maleamate Amidohydrolase (rxn02523_c), EC 3.5.1.107
   Maleate + NH3 <-> Maleamate + H2O  (cytosol)
   Genes: mhyd:GTQ55_10270

18. Rxnbwi-19.X (rxn38696_c), EC 2.7.1.23
   ATP + NAD <-> NADP + ADP + H+  (cytosol)
   Genes: strs:SSAL8618_07480 or stf:Ssal_00619

Genes: mul:MUL_3692, ccel:CCDG5_0474, ssah:HSISS4_01530, stj:SALIVA_0403, smf:Smon_0517, bih:BIP78_1623, paee:R70331_06225, llm:llmg_0192, gpi:GPICK_04905, stf:Ssal_02112, aaxa:NCTC10138_01451, stj:SALIVA_0227, strs:SSAL8618_01485, mhyd:GTQ55_10270, strs:SSAL8618_07480, stf:Ssal_00619, tep:TepRe1_1603, ssr:SALIVB_0942, stf:Ssal_01032, saga:M5M_19155